Model Exported from COBRA Toolbox (hongzhonglu/yeast_GEM_multi_omics_analysis): Transport [c, m]
Organism: Saccharomyces cerevisiae S288C
117 reactions and 30 genes.

- 3-hexaprenyl-4,5-dihydroxybenzoic acid (s_0212) <-> 3-hexaprenyl-4,5-dihydroxybenzoic acid (s_0213) in the cytoplasm. 3-hexaprenyl-4,5-dihydroxybenzoate transport, no gene assigned.
- ADP (s_0394) + ATP (s_0437) <-> ADP (s_0397) + ATP (s_0434) in the cytoplasm. ADP/ATP transporter, encoded by PET9 or AAC3 or AAC1.
- CoA (s_0529) -> CoA (s_0532) in the cytoplasm. coenzyme A transport, encoded by LEU5.
- CMP (s_0528) + CTP (s_0539) + H+ (s_0794) -> CMP (s_0526) + CTP (s_0541) + H+ (s_0799) in the cytoplasm. CTP transport, encoded by RIM2.
- CMP (s_0528) + CTP (s_0539) + 2 H+ (s_0794) -> CMP (s_0526) + CTP (s_0541) + 2 H+ (s_0799) in the cytoplasm. CTP/CMP antiport, encoded by RIM2.
- (R)-lactate (s_0025) + H+ (s_0794) -> (R)-lactate (s_0027) + H+ (s_0799) in the cytoplasm. D-lactate transport, no gene assigned.
- (R)-lactate (s_0025) + pyruvate (s_1401) <-> (R)-lactate (s_0027) + pyruvate (s_1399) in the cytoplasm. D-lactate/pyruvate antiport, no gene assigned.
- H+ (s_0794) + pyruvate (s_1399) -> H+ (s_0799) + pyruvate (s_1401) in the cytoplasm. pyruvate transport, encoded by (MPC1 and MPC3) or (MPC1 and MPC2).
- FADH2 (s_0690) -> FADH2 (s_0689) in the cytoplasm. fadH2 transport, encoded by FLX1.
- iron(2+) (s_0924) -> iron(2+) (s_0926) in the cytoplasm. iron (II) transport, encoded by MRS3 or MRS4.
- isopentenyl diphosphate (s_0943) <-> isopentenyl diphosphate (s_0945) in the cytoplasm. isopentenyl diphosphate transport, no gene assigned.
- L-glutamate (s_0991) -> L-glutamate (s_0993) in the cytoplasm. L-glutamate transport, encoded by AGC1.
- (S)-malate (s_0066) + phosphate (s_1326) -> (S)-malate (s_0068) + phosphate (s_1322) in the cytoplasm. malate transport, encoded by DIC1.
- NAD (s_1198) -> NAD (s_1200) in the cytoplasm. NAD transport, encoded by YEA6 or YIA6.
- dAMP (s_0585) + NAD (s_1198) -> dAMP (s_0584) + NAD (s_1200) in the cytoplasm. NAD transport, encoded by YIA6.
- AMP (s_0424) + NAD (s_1198) -> AMP (s_0423) + NAD (s_1200) in the cytoplasm. NAD transport, encoded by YIA6.
- dGMP (s_0616) + NAD (s_1198) -> dGMP (s_0615) + NAD (s_1200) in the cytoplasm. NAD transport, encoded by YIA6.
- H+ (s_0794) + ornithine (s_1268) -> H+ (s_0799) + ornithine (s_1266) in the cytoplasm. ornithine transport, encoded by ORT1.
- H+ (s_0794) + oxaloacetate (s_1271) -> H+ (s_0799) + oxaloacetate (s_1273) in the cytoplasm. oxaloacetate transport, encoded by OAC1.
- pentaprenyl diphosphate (s_1311) <-> pentaprenyl diphosphate (s_1313) in the cytoplasm. pentaprenyl diphosphate transport, no gene assigned.
- H+ (s_0794) + phosphate (s_1322) -> H+ (s_0799) + phosphate (s_1326) in the cytoplasm. phosphate transport, encoded by PIC2 or MIR1.
- S-adenosyl-L-methionine (s_1416) <-> S-adenosyl-L-methionine (s_1419) in the cytoplasm. S-adenosyl-L-methionine transport, encoded by PET8.
- phosphate (s_1326) + succinate (s_1458) -> phosphate (s_1322) + succinate (s_1460) in the cytoplasm. succinate transport, encoded by DIC1.
- fumarate (s_0727) + succinate (s_1458) -> fumarate (s_0725) + succinate (s_1460) in the cytoplasm. succinate-fumarate transport, encoded by SFC1.
- TDP (s_1475) -> TDP (s_1477) in the cytoplasm. thiamine diphosphate transport, encoded by TPC1.
- FMN (s_0716) + H+ (s_0794) + UMP (s_1547) + UTP (s_1559) -> FMN (s_0714) + H+ (s_0799) + UMP (s_1545) + UTP (s_1560) in the cytoplasm. UTP transport, encoded by RIM2.
- 2 H+ (s_0794) + UMP (s_1547) + UTP (s_1559) -> 2 H+ (s_0799) + UMP (s_1545) + UTP (s_1560) in the cytoplasm. UTP/UMP antiport, encoded by RIM2.
- 7-phospho-2-dehydro-3-deoxy-D-arabino-heptonic acid (s_0349) <-> 7-phospho-2-dehydro-3-deoxy-D-arabino-heptonic acid (s_0350) in the cytoplasm. 2-dehydro-3-deoxy-D-arabino-heptonate7-phohsphate transport, no gene assigned.
- 2-dehydropantoate (s_0149) <-> 2-dehydropantoate (s_0150) in the cytoplasm. 2-dehydropantoate transport, no gene assigned.
- 2-isopropylmalate (s_0162) <-> 2-isopropylmalate (s_0164) in the cytoplasm. 2-isopropylmalate transport, encoded by OAC1.
- 2-methylbutanol (s_0169) <-> 2-methylbutanol (s_0171) in the cytoplasm. 2-methyl-1-butanol transport, no gene assigned.
- 2-methylbutanal (s_0166) <-> 2-methylbutanal (s_0168) in the cytoplasm. 2-methylbutanal transport, no gene assigned.
- isobutyraldehyde (s_0937) <-> isobutyraldehyde (s_0939) in the cytoplasm. 2-methylpropanal transport, no gene assigned.
- 2-oxobutanoate (s_0178) <-> 2-oxobutanoate (s_0179) in the cytoplasm. 2-oxobutanoate transporter, encoded by AQR1 or JEN1.
- 2-phenylethanol (s_0187) <-> 2-phenylethanol (s_0185) in the cytoplasm. 2-phenylethanol transport, no gene assigned.
- (2S)-2-isopropyl-3-oxosuccinate (s_0010) <-> (2S)-2-isopropyl-3-oxosuccinate (s_0011) in the cytoplasm. 3-carboxy-4-methyl-2-oxopentanoate transport, no gene assigned.
- (S)-3-methyl-2-oxopentanoate (s_0056) <-> (S)-3-methyl-2-oxopentanoate (s_0060) in the cytoplasm. 3-methyl-2-oxopentanoate transport, no gene assigned.
- 3-methylbutanal (s_0234) <-> 3-methylbutanal (s_0236) in the cytoplasm. 3-methylbutanal transport, no gene assigned. MetaNetX ID curated (PR #220)
- 3-hexaprenyl-4-hydroxybenzoic acid (s_0215) <-> 3-hexaprenyl-4-hydroxybenzoic acid (s_0216) in the cytoplasm. 3-octaprenyl-4-hydroxybenzoate transport, no gene assigned.
- 4-aminobenzoate (s_0271) <-> 4-aminobenzoate (s_0273) in the cytoplasm. 4-aminobenzoate transport, no gene assigned.
- 4-aminobutanal (s_0274) <-> 4-aminobutanal (s_0275) in the cytoplasm. 4-aminobutanal transport, no gene assigned.
- gamma-aminobutyrate (s_0734) <-> gamma-aminobutyrate (s_0738) in the cytoplasm. 4-aminobutyrate transport, no gene assigned.
- 4-hydroxy-2-oxoglutarate (s_0282) <-> 4-hydroxy-2-oxoglutarate (s_0283) in the cytoplasm. 4-hydroxy-2-oxoglutarate transport, no gene assigned.
- 4-hydroxybenzoate (s_0286) <-> 4-hydroxybenzoate (s_0287) in the cytoplasm. 4-hydroxybenzoate transport, no gene assigned.
- 5-aminolevulinate (s_0315) <-> 5-aminolevulinate (s_0317) in the cytoplasm. 5-aminolevulinate transport, no gene assigned.
- acetaldehyde (s_0361) <-> acetaldehyde (s_0359) in the cytoplasm. acetaldehyde transport, no gene assigned.
- adenine (s_0383) <-> adenine (s_0385) in the cytoplasm. adenine transport, no gene assigned.
- L-asparagine (s_0969) -> L-asparagine (s_0971) in the cytoplasm. asparagine transport, encoded by GNP1.
- CO2 (s_0456) <-> CO2 (s_0460) in the cytoplasm. CO2 transport, no gene assigned.
- D-erythrose 4-phosphate (s_0551) <-> D-erythrose 4-phosphate (s_0552) in the cytoplasm. D-erythrose 4-phosphate transport, no gene assigned.
- 7,8-dihydroneopterin (s_0343) <-> 7,8-dihydroneopterin (s_0344) in the cytoplasm. dhnpt transport, no gene assigned.
- dihydrofolic acid (s_0625) <-> dihydrofolic acid (s_0626) in the cytoplasm. dihydrofolate transport, no gene assigned.
- 7,8-dihydropteroate (s_0347) <-> 7,8-dihydropteroate (s_0348) in the cytoplasm. dihydropteroate transport, no gene assigned. MetaNetX ID curated (PR #220)
- dihydroxyacetone phosphate (s_0632) <-> dihydroxyacetone phosphate (s_0629) in the cytoplasm. dihydroxyacetone phosphate transport, no gene assigned.
- ethanol (s_0680) <-> ethanol (s_0682) in the cytoplasm. ethanol transport, mitochondrial, no gene assigned.
- farnesyl diphosphate (s_0190) <-> farnesyl diphosphate (s_0191) in the cytoplasm. farnesyl diphosphate transport, no gene assigned.
- formate (s_0724) -> formate (s_0722) in the cytoplasm. formate transport, no gene assigned.
- glycerol 3-phosphate (s_0767) <-> glycerol 3-phosphate (s_0770) in the cytoplasm. glycerol-3-phosphate shuttle, no gene assigned.
- L-glycine (s_1003) <-> L-glycine (s_1005) in the cytoplasm. glycine transport, encoded by YMC1.
- glycolaldehyde (s_0775) <-> glycolaldehyde (s_0777) in the cytoplasm. glycoaldehyde transport, no gene assigned.
- guanine (s_0787) <-> guanine (s_0789) in the cytoplasm. guanine transport, no gene assigned.
- guanosine (s_0790) -> guanosine (s_0792) in the cytoplasm. guanosine transport, no gene assigned.
- 3-hydroxy-3-methylglutaryl-CoA (s_0218) <-> 3-hydroxy-3-methylglutaryl-CoA (s_0221) in the cytoplasm. hydroxymethylglutaryl-CoA transport, no gene assigned.
- indol-3-ylacetaldehyde (s_0850) <-> indol-3-ylacetaldehyde (s_0852) in the cytoplasm. indole-3-acetaldehyde transport, no gene assigned.
- indole-3-acetate (s_0853) <-> indole-3-acetate (s_0854) in the cytoplasm. indole-3-acetate transport, no gene assigned.
- isoamylol (s_0929) <-> isoamylol (s_0931) in the cytoplasm. isoamyl alcohol transport, no gene assigned.
- isobutanol (s_0932) <-> isobutanol (s_0934) in the cytoplasm. isobutyl alcohol transport, no gene assigned.
- L-alanine (s_0957) -> L-alanine (s_0955) in the cytoplasm. L-alanine transport, no gene assigned.
- erythro-4-hydroxy-L-glutamic acid (s_0677) <-> erythro-4-hydroxy-L-glutamic acid (s_0678) in the cytoplasm. L-erythro-4-hydroxyglutamate transport, no gene assigned.
- L-isoleucine (s_1018) -> L-isoleucine (s_1016) in the cytoplasm. L-isoleucine transport, no gene assigned.
- L-proline (s_1035) <-> L-proline (s_1037) in the cytoplasm. L-proline transport, no gene assigned.
- L-methionine (s_1031) -> L-methionine (s_1029) in the cytoplasm. methionine transport, encoded by GNP1.
- ammonium (s_0419) <-> ammonium (s_0421) in the cytoplasm. NH3 transport, no gene assigned.
- oxygen (s_1275) <-> oxygen (s_1278) in the cytoplasm. O2 transport, no gene assigned.
- pantetheine 4'-phosphate (s_1307) <-> pantetheine 4'-phosphate (s_1308) in the cytoplasm. panthetheine 4'-phosphate transport, no gene assigned.
- phenylacetaldehyde (s_1318) <-> phenylacetaldehyde (s_1320) in the cytoplasm. phenylacetaldehyde transport, no gene assigned.
- L-phenylalanine (s_1032) -> L-phenylalanine (s_1034) in the cytoplasm. phenylalanine transport, no gene assigned.
- protoporphyrinogen (s_1384) <-> protoporphyrinogen (s_1385) in the cytoplasm. protoporphyrinogen IX transport, no gene assigned.
- PRPP (s_1386) <-> PRPP (s_1387) in the cytoplasm. PRPP transport, no gene assigned.
- diphosphate (s_0633) <-> diphosphate (s_0636) in the cytoplasm. pyrophosphate transport, no gene assigned.
- quinolinate (s_1403) <-> quinolinate (s_1404) in the cytoplasm. quinolinate transport, no gene assigned.
- riboflavin (s_1405) -> riboflavin (s_1407) in the cytoplasm. riboflavin transport, no gene assigned.
- S-adenosyl-L-homocysteine (s_1413) <-> S-adenosyl-L-homocysteine (s_1415) in the cytoplasm. S-adenosyl-L-homocysteine transport, no gene assigned.
- L-serine (s_1039) <-> L-serine (s_1042) in the cytoplasm. serine transport, encoded by GNP1.
- L-threonine (s_1045) -> L-threonine (s_1047) in the cytoplasm. threonine transport, encoded by GNP1.
- L-tryptophan (s_1048) -> L-tryptophan (s_1050) in the cytoplasm. tryptophan transport, no gene assigned.
- tryptophol (s_1529) <-> tryptophol (s_1531) in the cytoplasm. tryptophol transport, no gene assigned.
- L-tyrosine (s_1051) -> L-tyrosine (s_1053) in the cytoplasm. tyrosine transport, no gene assigned.
- L-valine (s_1056) <-> L-valine (s_1058) in the cytoplasm. valine transport, no gene assigned.
- H2O (s_0803) <-> H2O (s_0807) in the cytoplasm. water diffusion, no gene assigned.
- H+ (s_0794) -> H+ (s_0799) in the cytoplasm. proton leak, no gene assigned.
- heme a (s_0811) <-> heme a (s_3714) in the cytoplasm. heme a transport, no gene assigned.
- N-acetyl-L-glutamate (s_4173) <-> N-acetyl-L-glutamate (s_1192) in the cytoplasm. N-acetyl-L-glutamate transport, no gene assigned. added after the Biolog update (PR #149); N-acetyl-L-glutamate_N Source
- H+ (s_0794) + nicotinate (s_1219) <-> H+ (s_0799) + nicotinate (s_1221) in the cytoplasm. nicotinate transport, no gene assigned.
- ATP + H2O + propionyl-CoA -> ADP + H+ + phosphate + propionyl-CoA in the cytoplasm. propionyl-CoA transport, no gene assigned. added after Gapfilling (PR #185); unknown transporter
- oleate (s_1260) <-> oleate (s_3677) in the cytoplasm. oleate transport, no gene assigned.
- L-glutamine (s_0999) <-> L-glutamine (s_3755) in the cytoplasm. L-glutamine transport, no gene assigned.
- O-acetyl-L-serine (s_1234) <-> O-acetyl-L-serine (s_3905) in the cytoplasm. O-acetyl-L-serine transport, no gene assigned.
- hydrogen sulfide (s_0841) <-> hydrogen sulfide (s_3906) in the cytoplasm. hydrogen sulfide transport, no gene assigned.
- H+ (s_0794) + L-cysteinylglycine (s_0983) <-> H+ (s_0799) + L-cysteinylglycine (s_3925) in the cytoplasm. L-cysteinylglycine transport, no gene assigned.
- thiosulfate (s_4113) <-> thiosulfate (s_4010) in the cytoplasm. thiosulfate transport, no gene assigned.
- sulphite (s_1469) <-> sulphite (s_4011) in the cytoplasm. sulphite transport, no gene assigned.
- ethyl hexanoate (s_4212) <-> ethyl hexanoate (s_4221) in the cytoplasm. ethyl hexanoate transport, mitochondrial, no gene assigned. added for FA ester pathways (PR #190)
- ethyl octanoate (s_4214) <-> ethyl octanoate (s_4222) in the cytoplasm. ethyl octanoate transport, mitochondrial, no gene assigned. added for FA ester pathways (PR #190)
- ethyl butanoate (s_4216) <-> ethyl butanoate (s_4223) in the cytoplasm. ethyl butanoate transport, mitochondrial, no gene assigned. added for FA ester pathways (PR #190)
- hexyl acetate (s_4218) -> hexyl acetate (s_4224) in the cytoplasm. hexyl acetate transport, mitochondrial, no gene assigned. added for FA ester pathways (PR #190)
- ethyl decanoate (s_4220) -> ethyl decanoate (s_4225) in the cytoplasm. ethyl decanoate transport, mitochondrial, no gene assigned. added for FA ester pathways (PR #190)
- ethyl acetate (s_4231) -> ethyl acetate (s_0685) in the cytoplasm. ethyl acetate transport, mitochondrial, no gene assigned. added for FA ester pathways (PR #190)
- propanol (s_4235) <-> propanol (s_4233) in the cytoplasm. 1-propyl alcohol transport, mitochondrial, no gene assigned. added for FA ester pathways (PR #190)
- methionol (s_4241) <-> methionol (s_4239) in the cytoplasm. methionol transport, mitochondrial, no gene assigned. added for FA ester pathways (PR #190)
- tyrosol (s_4247) <-> tyrosol (s_4245) in the cytoplasm. tyrosol transport, mitochondrial, no gene assigned. added for FA ester pathways (PR #190)
- ethyl propionate (s_4253) <-> ethyl propionate (s_4261) in the cytoplasm. ethyl propionate transport, mitochondrial, no gene assigned. added for FA ester pathways (PR #190)
- H+ (s_0794) + polyphosphate (s_4018) <-> H+ (s_0799) + polyphosphate (s_4291) in the cytoplasm. polyphosphate transport, c-m, no gene assigned. Volatile esters and polyphosphate curation (PR #337)
- 2-oxoadipic acid (s_0177) + 2-oxoglutarate (s_0180) <-> 2-oxoadipic acid (s_0176) + 2-oxoglutarate (s_0182) in the cytoplasm. 2-oxoadipate and 2-oxoglutarate transport, encoded by ODC2 or ODC1.
- 2-oxoglutarate (s_0180) + citrate (s_0524) <-> 2-oxoglutarate (s_0182) + citrate (s_0522) in the cytoplasm. AKG transporter, mitochonrial, encoded by YHM2.
- (S)-malate (s_0066) + 2-oxoglutarate (s_0182) -> (S)-malate (s_0068) + 2-oxoglutarate (s_0180) in the cytoplasm. oxoglutarate/malate exchange, encoded by ODC2 or ODC1.
- citrate (s_0522) + phosphoenolpyruvate (s_1361) <-> citrate (s_0524) + phosphoenolpyruvate (s_1360) in the cytoplasm. citrate transport, encoded by CTP1.

Genes: ODC2, ODC1, PET9, AAC3, AAC1, YHM2, CTP1, LEU5, RIM2, FLX1, MRS3, MRS4, AGC1, DIC1, YEA6, YIA6, ORT1, OAC1, PIC2, MIR1, PET8, SFC1, TPC1, AQR1, JEN1, GNP1, YMC1, MPC1, MPC3, MPC2